reduced_model_S7 (LewisLabUCSD/iCHO3K): FATTY ACID METABOLISM (part 2 of 7)
Organism: an organism or community that the file does not name
1270 reactions and 128 genes.

- CoA + 3-oxododecanoyl-coa => acetyl-coa + decanoyl-coa (n-c10:0coa) in the mitochondrion. acetyl-CoA C-acyltransferase (n-C12:0), encoded by Acaa2 or Hadhb.
- h2o + decanoyl-coa (n-c10:0coa) => CoA + H+ + decanoate (n-c10:0) in the mitochondrion. mitochondrial acyl-CoA thioesterase (C10:0), encoded by Acot7 or Them4 or Acot13.
- CoA + atp c10h12n5o13p3 + decanoate (n-c10:0) => amp c10h12n5o7p + diphosphate + decanoyl-coa (n-c10:0coa) in the mitochondrion. fatty-acid--CoA ligase (n-C10:0), mitochondrial, encoded by LOC100767739 or LOC100755056 or Acsm3 or LOC100767354 or LOC100755162.
- FAD + decanoyl-coa (n-c10:0coa) => FADH2 + trans-dec-2-enoyl-coa in the mitochondrion. acyl-CoA dehydrogenase (n-C10:0), encoded by Acadm or Acadl or Acadvl.
- trans-dodec-2-enoyl-coa <=> 3Z-dodecenoyl-CoA in the mitochondrion. dodecenoyl-Coenzyme A delta isomerase, encoded by Eci1 or LOC100773350 or Eci2.
- h2o + CoA + NAD+ + 3Z-dodecenoyl-CoA => acetyl-coa + H+ + NADH + decanoyl-coa (n-c10:0coa) in the mitochondrion. Beta oxidation fatty acid, encoded by (Eci1 or LOC100773350 or Eci2) and Hadha and Hadhb.
- NADP+ + dodecanoyl-coa (n-c12:0coa) <=> H+ + NADPH + trans-dodec-2-enoyl-coa in the mitochondrion. trans-Dodec-2-enoyl-CoA reductase Fatty acid elongation in mitochondria EC:1.3.1.38, encoded by Pecr or Mecr.
- NADP+ + tetradecanoyl-coa (n-c14:0coa) <=> H+ + NADPH + (2e)-tetradecenoyl coenzyme a in the mitochondrion. trans-Tetradec-2-enoyl-CoA reductase Fatty acid elongation in mitochondria EC:1.3.1.38, encoded by Pecr or Mecr.
- h2o + (2e)-tetradecenoyl coenzyme a => (s)-3-hydroxytetradecanoyl-coa in the mitochondrion. (S)-3-Hydroxytetradecanoyl-CoA hydro-lyase Fatty acid elongation in mitochondria / Fatty acid metabolism EC:4.2.1.17, encoded by Hadha or Echs1 or Ehhadh.
- h2o + CoA + NAD+ + FAD + tetradecanoyl-coa (n-c14:0coa) => acetyl-coa + H+ + NADH + FADH2 + dodecanoyl-coa (n-c12:0coa) in the mitochondrion. Beta oxidation of long chain fatty acid, encoded by Acadl and (Echs1 or Hadh or Hadha) and (Acaa2 or Hadhb).
- FAD + tetradecanoyl-coa (n-c14:0coa) => FADH2 + (2e)-tetradecenoyl coenzyme a in the mitochondrion. Medium-Chain Acyl Coenzyme A Dehydrogenase, encoded by Acadvl or Acadl or Acadm or Acad9.
- h2o + (2E,9Z)-octadecadienoyl-CoA(4-) <=> (S)-3-hyroxy-(9Z)-octadecenoyl-CoA in the mitochondrion. 3-hydroxyacyl-CoA dehydratase (n-c18:1(n-7)), encoded by Hadha or Echs1 or Ehhadh.
- NAD+ + (S)-3-hyroxy-(9Z)-octadecenoyl-CoA => H+ + NADH + 3-oxo-(9Z)-octadecenoyl-CoA in the mitochondrion. 3-hydroxyacyl-CoA dehydrogenase (n-c18:1(n-7)), encoded by Hadha or Ehhadh or Hadh or Hsd17b10 or Hadhb.
- CoA + 3-oxo-(9Z)-octadecenoyl-CoA => acetyl-coa + 7z-hexadecenoyl coenzyme a in the mitochondrion. acetyl-CoA C-acyltransferase (n-9,C18:1), encoded by Acaa2 or Hadhb.
- h2o + CoA + NAD+ + FAD + 7z-hexadecenoyl coenzyme a => acetyl-coa + H+ + NADH + FADH2 + (5Z)-tetradecenoyl-CoA(4-) in the mitochondrion. Beta oxidation fatty acid, encoded by (Acadvl or Acadl) and Hadha and Hadhb.
- FAD + (5Z)-tetradecenoyl-CoA(4-) => FADH2 + trans,cis-myristo-2,5-dienoyl coenzyme a in the mitochondrion. acyl-CoA dehydrogenase (n-5,C14:1), encoded by Acadm or Acadl or Acadvl or Acad9.
- h2o + trans,cis-myristo-2,5-dienoyl coenzyme a <=> (3S,5Z)-3-hydroxytetradec-5-enoyl-CoA(4-) in the mitochondrion. 3-hydroxyacyl-CoA dehydratase (n-5,C14:1), encoded by Hadha.
- NAD+ + (3S,5Z)-3-hydroxytetradec-5-enoyl-CoA(4-) => H+ + NADH + 3-oxomyrist-5-enoyl coenzyme a in the mitochondrion. 3-hydroxyacyl-CoA dehydrogenase (n-5,C14:1), encoded by Hadha.
- CoA + 3-oxomyrist-5-enoyl coenzyme a => acetyl-coa + 3Z-dodecenoyl-CoA in the mitochondrion. acetyl-CoA C-acyltransferase (n-5,C14:1), encoded by Acaa2 or Hadhb.
- FAD + 7z-hexadecenoyl coenzyme a => FADH2 + trans,cis-hexadeca-2,7-dienoyl coenzyme a in the mitochondrion. acyl-CoA dehydrogenase (n-7,C16:1), encoded by Acadl or Acadvl or Acad9.
- h2o + trans,cis-hexadeca-2,7-dienoyl coenzyme a <=> (s)-3-hydroxy-7-hexadecenoyl coenzyme a in the mitochondrion. 3-hydroxyacyl-CoA dehydratase (n-7,C16:1), encoded by Hadha.
- NAD+ + (s)-3-hydroxy-7-hexadecenoyl coenzyme a => H+ + NADH + (7Z)-3-oxohexadecenoyl-CoA(4-) in the mitochondrion. 3-hydroxyacyl-CoA dehydrogenase (n-7,C16:1), encoded by Hadha.
- CoA + (7Z)-3-oxohexadecenoyl-CoA(4-) => acetyl-coa + (5Z)-tetradecenoyl-CoA(4-) in the mitochondrion. acetyl-CoA C-acyltransferase (n-7,C16:1), encoded by Acaa2 or Hadhb.
- CoA + 3-oxo-(9Z)-octadecenoyl-CoA => acetyl-coa + hexadec-2-enoyl-CoA in the mitochondrion. acetyl-CoA C-acyltransferase (n-c18:1(n-7)), encoded by Acaa2 or Hadhb or Scp2.
- h2o + cis-vaccenoyl CoA => CoA + H+ + trans-vaccenate in the mitochondrion. acyl-coenzyme A thioesterase (n-C18:1CoA), encoded by Acot7 or Acot11 or Acot13 or Them4 or Them5.
- h2o + CoA + NAD+ + FAD + cis-vaccenoyl CoA => acetyl-coa + H+ + NADH + FADH2 + 9e-hexadecenoyl coenzyme a in the mitochondrion. Beta oxidation fatty acid, encoded by (Acadl or Acadvl) and Hadha and Hadhb.
- h2o + CoA + NAD+ + FAD + 9e-hexadecenoyl coenzyme a => acetyl-coa + H+ + NADH + FADH2 + cis-7-tetradecenoyl-CoA in the mitochondrion. Beta oxidation fatty acid, encoded by (Acadvl or Acadl) and Hadha and Hadhb.
- h2o + CoA + NAD+ + FAD + cis-vaccenoyl CoA => acetyl-coa + H+ + NADH + FADH2 + hexadec-2-enoyl-CoA in the mitochondrion. Fatty Acid Beta Oxidation (C18:1->C16:1), Mitochondrial, encoded by (Acadl or Acadvl) and Hadha and Hadhb.
- l-carnitine + trans-hexadec-2-enoyl-coa <=> CoA + trans-hexadec-2-enoyl carnitine in the cytosol. carnitine O-palmitoyltransferase, encoded by Cpt1c or Cpt1b or Cpt1a.
- trans-hexadec-2-enoyl carnitine [cytosol] => trans-hexadec-2-enoyl carnitine [mitochondrion]. C161 transport into the mitochondria, encoded by Slc25a20.
- l-carnitine + 7z-hexadecenoyl coenzyme a <=> CoA + trans-hexadec-2-enoyl carnitine in the cytosol. Carnitine O-Palmitoyltransferase, encoded by Cpt1a or Cpt1c or Cpt1b.
- l-carnitine + stearoyl-coa (n-c18:0coa) <=> CoA + stearoylcarnitine in the cytosol. production of stearoylcarnitine, encoded by Cpt1c or Cpt1b or Cpt1a.
- stearoylcarnitine [cytosol] => stearoylcarnitine [mitochondrion]. C180 transport into the mitochondria, encoded by Slc25a20.
- l-carnitine + octadecenoyl-coa (n-c18:1coa) <=> CoA + octadecenoyl carnitine in the cytosol. transport of Octadecenoyl-CoA into mitochondrial matrix, encoded by Cpt1c or Cpt1b or Cpt1a.
- octadecenoyl carnitine [cytosol] => octadecenoyl carnitine [mitochondrion]. C181 transport into the mitochondria, encoded by Slc25a20.
- l-carnitine + 13z-octadecenoyl coenzyme a <=> CoA + octadecenoyl carnitine in the cytosol. Carnitine O-Palmitoyltransferase, encoded by Cpt1a or Cpt1c or Cpt1b.
- c20:4-coa + l-carnitine <=> CoA + c20:4 carnitine in the cytosol. carnitine C20:4 transferase, encoded by Cpt1c or Cpt1b or Cpt1a.
- c20:4 carnitine [cytosol] => c20:4 carnitine [mitochondrion]. arachidonic acid transport into the mitochondria, encoded by Slc25a20.
- CoA + c20:4 carnitine => c20:4-coa + l-carnitine in the mitochondrion. arachidonic acid transport into the mitochondria, encoded by Cpt2.
- FAD + c20:4-coa => FADH2 + 2-trans-cis,cis,cis,cis-4,8,11,14-eicosapentaenoyl-coa in the mitochondrion. acyl-CoA dehydrogenase (n-6,C20:4), encoded by Acadvl.
- h2o + 2-trans-cis,cis,cis,cis-4,8,11,14-eicosapentaenoyl-coa <=> (S)-3-hyroxy-(5Z,8Z,11Z,14Z)-eicosatetraenoyl-CoA in the mitochondrion. 3-hydroxyacyl-CoA dehydratase (n-6,C20:4), encoded by Hadha.
- NAD+ + (S)-3-hyroxy-(5Z,8Z,11Z,14Z)-eicosatetraenoyl-CoA => H+ + NADH + 3-oxo-(5Z,8Z,11Z,14Z)-eicosatetraenoyl-CoA in the mitochondrion. 3-hydroxyacyl-CoA dehydrogenase (n-6,C20:4), encoded by Hadha.
- CoA + 3-oxo-(5Z,8Z,11Z,14Z)-eicosatetraenoyl-CoA => acetyl-coa + (3Z,6Z,9Z,12Z)-octadecatetraenoyl-CoA in the mitochondrion. acetyl-CoA C-acyltransferase (n-6,C20:4), encoded by Acaa2 or Hadhb.
- (2Z,6Z,9Z,12Z)-octadecatetraenoyl-CoA <=> (3Z,6Z,9Z,12Z)-octadecatetraenoyl-CoA in the mitochondrion. Dodecenoyl-CoA isomerase (n-3,C18:4), encoded by Eci2 or Eci1.
- h2o + CoA + NAD+ + (3Z,6Z,9Z,12Z)-octadecatetraenoyl-CoA => acetyl-coa + H+ + NADH + 4z,7z,10z-hexadecatrienoyl coenzyme a in the mitochondrion. Beta oxidation of long chain fatty acid, encoded by (Acadl or Acadvl) and Hadha and Hadhb.
- 9 h2o + 9 CoA + 9 NAD+ + 5 FAD + c20:4-coa => 10 acetyl-coa + 9 H+ + 9 NADH + 5 FADH2 in the mitochondrion. Beta Oxidation of Long Chain Fatty Acid, encoded by Acads or Acads or Acadm or Acadm.
- h2o + CoA + NAD+ + FAD + c20:4-coa => acetyl-coa + H+ + NADH + FADH2 + (3Z,6Z,9Z,12Z)-octadecatetraenoyl-CoA in the mitochondrion. Beta oxidation of long chain fatty acid, encoded by (Acadvl or Acadl) and Hadha and Hadhb.
- o2 + c20:4-coa => hydrogen peroxide + 2-trans-cis,cis,cis,cis-4,8,11,14-eicosapentaenoyl coenzyme a in the mitochondrion. Acyl Coenzyme A Oxidase, encoded by Acox1.
- H+ + NADPH + 2-trans-cis,cis,cis,cis-4,8,11,14-eicosapentaenoyl coenzyme a => NADP+ + trans-3-cis-8,11,14-eicosatetraenoyl coenzyme a in the mitochondrion. 2, 4-Dienoyl Coenzyme A Reductase (NADPH), encoded by Decr1 or Decr2.
- trans-3-cis-8,11,14-eicosatetraenoyl coenzyme a => (2E,8Z,11Z,14Z)-icosatetraenoyl-CoA(4-) in the mitochondrion. Dodecenoyl Coenzyme A Isomerase, encoded by Ech1 or Eci1 or Eci2.
- h2o + (2E,8Z,11Z,14Z)-icosatetraenoyl-CoA(4-) <=> 3(s)-hydroxy-dihomo-gama-linolenoyl coenzyme a in the mitochondrion. 3-hydroxyacyl-CoA dehydratase (n-6,C20:3), encoded by Hadha.
- NAD+ + 3(s)-hydroxy-dihomo-gama-linolenoyl coenzyme a => H+ + NADH + 3-oxo-dihomo-gama-linolenoyl-coa in the mitochondrion. 3-hydroxyacyl-CoA dehydrogenase (n-6,C20:3), encoded by Hadha.
- CoA + 3-oxo-dihomo-gama-linolenoyl-coa => acetyl-coa + gamma-linolenoyl-coa in the mitochondrion. acetyl-CoA C-acyltransferase (n-6,C20:3), encoded by Acaa2 or Hadhb.
- FAD + gamma-linolenoyl-coa => FADH2 + (2Z,6Z,9Z,12Z)-octadecatetraenoyl-CoA in the mitochondrion. acyl-CoA dehydrogenase (n-6,C18:3), encoded by Acadl or Acadvl or Acad9.
- h2o + (2Z,6Z,9Z,12Z)-octadecatetraenoyl-CoA <=> (S)-3-hydroxy-(6Z,9Z,12Z,15Z)-ocatadecatetraenoyl-CoA in the mitochondrion. 3-hydroxyacyl-CoA dehydratase (n-6,C18:3), encoded by Hadha.
- h2o + (2Z,6Z,9Z,12Z,15Z)-octadecapentenoyl-CoA <=> (S)-3-hydroxy-(6Z,9Z,12Z,15Z)-ocatadecatetraenoyl-CoA in the mitochondrion. 3-hydroxyacyl-CoA dehydratase (n-3,C18:4), encoded by Hadha.
- NAD+ + (S)-3-hydroxy-(6Z,9Z,12Z,15Z)-ocatadecatetraenoyl-CoA => H+ + NADH + 3-oxo-(6Z,9Z,12Z,15Z)-ocatadecatetraenoyl-CoA in the mitochondrion. 3-hydroxyacyl-CoA dehydrogenase (n-6,C18:3), encoded by Hadha.
- h2o + CoA + NAD+ + (2Z,6Z,9Z,12Z)-octadecatetraenoyl-CoA => acetyl-coa + H+ + NADH + 4,7,10-hexadecatrienoyl coenzyme a in the mitochondrion. Fatty Acid Beta Oxidation (C18:4->C16:3), Mitochondrial, encoded by Hadha and Hadhb.
- FAD + 4,7,10-hexadecatrienoyl coenzyme a => FADH2 + (2Z,4Z,7Z,10Z)-hexadecatetraenoyl-CoA in the mitochondrion. Fatty Acid Beta Oxidation (C16:3->C16:4), Mitochondrial, encoded by Acadvl or Acadl.
- h2o + CoA + NAD+ + FAD + gamma-linolenoyl-coa => acetyl-coa + H+ + NADH + FADH2 + 4z,7z,10z-hexadecatrienoyl coenzyme a in the mitochondrion. Beta oxidation of long chain fatty acid, encoded by (Acadl or Acadvl) and Hadha and Hadhb.
- 5 h2o + 5 CoA + 5 NAD+ + 2 o2 + gamma-linolenoyl-coa => 5 acetyl-coa + 5 H+ + 5 NADH + 2 hydrogen peroxide + octanoyl-coa (n-c8:0coa) in the mitochondrion. Beta Oxidation of Fatty Acid, encoded by Acadm or Acads.
- h2o + CoA + NAD+ + FAD + gamma-linolenoyl-coa => acetyl-coa + H+ + NADH + FADH2 + 4,7,10-hexadecatrienoyl coenzyme a in the mitochondrion. Fatty Acid Beta Oxidation (C18:3->C16:3), Mitochondrial, encoded by (Acadl or Acadvl) and Hadha and Hadhb.
- FAD + gamma-linolenoyl-coa => FADH2 + 2e,6z,9z,12z-octadecatetraenoyl coenzyme a in the mitochondrion. Medium-Chain Acyl Coenzyme A Dehydrogenase, encoded by Acadvl or Acadl or Acadm or Acad9.
- h2o + 2e,6z,9z,12z-octadecatetraenoyl coenzyme a => (S)-3-hydroxy-(6Z,9Z,12Z,15Z)-ocatadecatetraenoyl-CoA in the mitochondrion. Enoyl Coenzyme A Hydratase, encoded by Hadha or Echs1.
- cervonyl coenzyme a + l-carnitine <=> CoA + cervonyl carnitine in the cytosol. carnitine C22:6 transferase, encoded by Cpt1c or Cpt1b or Cpt1a.
- cervonyl carnitine [cytosol] => cervonyl carnitine [mitochondrion]. C226 transport into the mitochondria, encoded by Slc25a20.
- CoA + cervonyl carnitine => l-carnitine + cervonyl coenzyme a in the mitochondrion. C226 transport into the mitochondria, encoded by Cpt2.
- FAD + cervonyl coenzyme a => FADH2 + (2E,4Z,7Z,10Z,13Z,16Z,19Z)-docosaheptaenoyl-coenzyme A in the mitochondrion. acyl-CoA dehydrogenase (n-3,C22:6), encoded by Acadvl.
- h2o + (2E,4Z,7Z,10Z,13Z,16Z,19Z)-docosaheptaenoyl-coenzyme A <=> 3(s)-hydroxy-docosa-7,10,13,16-all-cis-tetraenoyl-coa in the mitochondrion. 3-hydroxyacyl-CoA dehydratase (n-3,C22:6), encoded by Hadha.
- NAD+ + 3(s)-hydroxy-docosa-7,10,13,16-all-cis-tetraenoyl-coa => H+ + NADH + (7Z,10Z,13Z,16Z)-3-oxodocosatetraenoyl-CoA(4-) in the mitochondrion. 3-hydroxyacyl-CoA dehydrogenase (n-3,C22:6), encoded by Hadha.
- CoA + (7Z,10Z,13Z,16Z)-3-oxodocosatetraenoyl-CoA(4-) => acetyl-coa + timnodonyl coenzyme a in the mitochondrion. acetyl-CoA C-acyltransferase (n-3,C22:6), encoded by Acaa2 or Hadhb.
- FAD + timnodonyl coenzyme a => FADH2 + (2Z,5Z,8Z,11Z,14Z,17Z)-eicosahexaenoyl-CoA in the mitochondrion. acyl-CoA dehydrogenase (n-3,C20:5), encoded by Acadvl.
- h2o + (2Z,5Z,8Z,11Z,14Z,17Z)-eicosahexaenoyl-CoA <=> (S)-3-hyroxy-(5Z,8Z,11Z,14Z,17Z)-eicosapentaenoyl-CoA in the mitochondrion. 3-hydroxyacyl-CoA dehydratase (n-3,C20:5), encoded by Hadha.
- NAD+ + (S)-3-hyroxy-(5Z,8Z,11Z,14Z,17Z)-eicosapentaenoyl-CoA => H+ + NADH + 3-oxo-(5Z,8Z,11Z,14Z,17Z)-eicosapentaenoyl-CoA in the mitochondrion. 3-hydroxyacyl-CoA dehydrogenase (n-3,C20:5), encoded by Hadha.
- CoA + 3-oxo-(5Z,8Z,11Z,14Z,17Z)-eicosapentaenoyl-CoA => acetyl-coa + (3z,6z,9z,12z,15z)-octadecapentaenoyl-coa (c18:5 fatty acyl-coa, derived from c20:5) in the mitochondrion. acetyl-CoA C-acyltransferase (n-3,C20:5), encoded by Acaa2 or Hadhb.
- (2Z,6Z,9Z,12Z,15Z)-octadecapentenoyl-CoA <=> (3z,6z,9z,12z,15z)-octadecapentaenoyl-coa (c18:5 fatty acyl-coa, derived from c20:5) in the mitochondrion. Dodecenoyl-CoA isomerase (n-3,C18:5), encoded by Eci2 or Eci1.
- h2o + CoA + NAD+ + timnodonyl coenzyme a => acetyl-coa + H+ + NADH + stearidonyl coenzyme a in the mitochondrion. Beta Oxidation of Fatty Acid, encoded by Acadm or Acads.
- FAD + stearidonyl coenzyme a => FADH2 + (2Z,6Z,9Z,12Z,15Z)-octadecapentenoyl-CoA in the mitochondrion. acyl-CoA dehydrogenase (n-3,C18:4), encoded by Acadl or Acadvl or Acad9.
- h2o + CoA + NAD+ + FAD + stearidonyl coenzyme a => acetyl-coa + H+ + NADH + FADH2 + (4Z,7Z,10Z,13Z)-hexadecatetraenoyl-CoA in the mitochondrion. Fatty Acid Beta Oxidation (C18:4->C16:4), Mitochondrial, encoded by (Acadl or Acadvl) and Hadha and Hadhb.
- 5 h2o + 5 CoA + 5 NAD+ + FAD + stearidonyl coenzyme a => 5 acetyl-coa + 5 H+ + 5 NADH + FADH2 + octanoyl-coa (n-c8:0coa) in the mitochondrion. Beta Oxidation of Fatty Acid, encoded by Acadm or Acads.
- 8 h2o + 8 CoA + 8 NAD+ + 4 FAD + stearidonyl coenzyme a => 9 acetyl-coa + 8 H+ + 8 NADH + 4 FADH2 in the mitochondrion. Enoyl Coenzyme A Hydratase, encoded by Hsd17b10 or Acadvl or Acadl or Acadm or Echs1 or Hadhb or Acaa2 or Acad9.
- 9 h2o + 9 CoA + 9 NAD+ + 4 FAD + timnodonyl coenzyme a => 10 acetyl-coa + 9 H+ + 9 NADH + 4 FADH2 in the mitochondrion. Enoyl Coenzyme A Hydratase, encoded by Hsd17b10 or Acadvl or Acadl or Acadm or Echs1 or Hadhb or Acaa2 or Acad9.
- h2o + cervonyl coenzyme a => CoA + H+ + cervonic acid, c22:6 n-3 in the mitochondrion. acyl-coenzyme A thioesterase (n-C22:6CoA), encoded by Acot7 or Acot11 or Acot13 or Acot12 or Them4.
- 10 h2o + 10 CoA + 10 NAD+ + 4 FAD + cervonyl coenzyme a => 11 acetyl-coa + 10 H+ + 10 NADH + 4 FADH2 in the mitochondrion. Beta Oxidation of Long Chain Fatty Acid, encoded by Acads or Acadm.
- FAD + cervonyl coenzyme a => FADH2 + 2,4,7,10,13,16,19-docosaheptenoyl coenzyme a in the mitochondrion. Fatty Acid Beta Oxidation (C22:6->C22:7), Mitochondrial, encoded by Acadvl.
- H+ + NADPH + 2,4,7,10,13,16,19-docosaheptenoyl coenzyme a => NADP+ + 3,7,10,13,16,19-docosahexenoyl coenzyme a in the mitochondrion. Fatty Acid Beta Oxidation (C22:7->C22:6), Mitochondrial, encoded by Decr1.
- 3,7,10,13,16,19-docosahexenoyl coenzyme a => (2E,7Z,10Z,13Z,16Z,19Z)-docosahexaenoyl-coenzyme A in the mitochondrion. Isomerization (C22:6), Mitochondrial, encoded by Eci1.
- h2o + CoA + NAD+ + (2E,7Z,10Z,13Z,16Z,19Z)-docosahexaenoyl-coenzyme A => acetyl-coa + H+ + NADH + (5Z,8Z,11Z,14Z,17Z)-icosapentaenoyl-CoA(4-) in the mitochondrion. Fatty Acid Beta Oxidation (C22:6->C20:5), Mitochondrial, encoded by Acadvl and Hadha and Hadhb.
- h2o + (5Z,8Z,11Z,14Z,17Z)-icosapentaenoyl-CoA(4-) => CoA + H+ + 5,8,11,14,17-eicosapentenoic acid in the mitochondrion. Hydrolysis of 5, 8, 11, 14, 17-Eicosapentenoylcoa to 5, 8, 11, 14, 17-Eicosapentenoic Acid, encoded by LOC100753522 or Acot7 or LOC100761464 or Acot13.
- h2o + CoA + NAD+ + FAD + (5Z,8Z,11Z,14Z,17Z)-icosapentaenoyl-CoA(4-) => acetyl-coa + H+ + NADH + FADH2 + (3z,6z,9z,12z,15z)-octadecapentaenoyl-coa (c18:5 fatty acyl-coa, derived from c20:5) in the mitochondrion. Fatty Acid Beta Oxidation (C20:5->C18:5), Mitochondrial, encoded by Acadvl and Hadha and Hadhb.
- l-carnitine + clupanodonyl coa <=> CoA + clupanodonyl carnitine in the cytosol. carnitine O-palmitoyltransferase, encoded by Cpt1c or Cpt1b or Cpt1a.
- clupanodonyl carnitine [cytosol] => clupanodonyl carnitine [mitochondrion]. transport into the mitochondria (carnitine), encoded by Slc25a20.
- CoA + clupanodonyl carnitine => l-carnitine + clupanodonyl coa in the mitochondrion. carnitine transferase, encoded by Cpt2.
- FAD + clupanodonyl coa => FADH2 + 2-trans-7,10,13,16,19-all-cis-docosahexaenoyl-coa in the mitochondrion. acyl-CoA dehydrogenase (n-3,C22:5), encoded by Acadvl.
- h2o + 2-trans-7,10,13,16,19-all-cis-docosahexaenoyl-coa <=> 3(s)-hydroxy-docosa-7,10,13,16,19-all-cis-pentaenoyl-coa in the mitochondrion. 3-hydroxyacyl-CoA dehydratase (n-3,C22:5), encoded by Hadha.
- NAD+ + 3(s)-hydroxy-docosa-7,10,13,16,19-all-cis-pentaenoyl-coa => H+ + NADH + 3-oxo-docosa-7,10,13,16,19-all-cis-pentaenoyl-coa in the mitochondrion. 3-hydroxyacyl-CoA dehydrogenase (n-3,C22:5), encoded by Hadha.
- CoA + 3-oxo-docosa-7,10,13,16,19-all-cis-pentaenoyl-coa => acetyl-coa + timnodonyl coenzyme a in the mitochondrion. acetyl-CoA C-acyltransferase (n-3,C22:5), encoded by Acaa2 or Hadhb.
- 10 h2o + 10 CoA + 10 NAD+ + 5 FAD + clupanodonyl coa => 11 acetyl-coa + 10 H+ + 10 NADH + 5 FADH2 in the mitochondrion. Enoyl Coenzyme A Hydratase, encoded by Hsd17b10 or Acadvl or Acadl or Acadm or Echs1 or Hadhb or Acaa2 or Acad9.
- l-carnitine + dihomo-gamma-linolenyl coenzyme a <=> CoA + O-dihomo-gamma-linolenyl-L-carnitine in the cytosol. carnitine O-palmitoyltransferase, encoded by Cpt1c or Cpt1b or Cpt1a.
- O-dihomo-gamma-linolenyl-L-carnitine [cytosol] => O-dihomo-gamma-linolenyl-L-carnitine [mitochondrion]. transport into the mitochondria (carnitine), encoded by Slc25a20.
- CoA + O-dihomo-gamma-linolenyl-L-carnitine => l-carnitine + dihomo-gamma-linolenyl coenzyme a in the mitochondrion. carnitine fatty-acyl transferase (Dihomo-gamma-linolenyl carnitine), encoded by Cpt2.
- h2o + CoA + NAD+ + FAD + dihomo-gamma-linolenyl coenzyme a => acetyl-coa + H+ + NADH + FADH2 + gamma-linolenoyl-coa in the mitochondrion. Beta oxidation of fatty acid, encoded by (Acadvl or Acadl) and Hadha and Hadhb.
- FAD + dihomo-gamma-linolenyl coenzyme a => FADH2 + (2E,8Z,11Z,14Z)-icosatetraenoyl-CoA(4-) in the mitochondrion. acyl-CoA dehydrogenase (n-6,C20:3), encoded by Acadl or Acadvl or Acad9.
- l-carnitine + 4,8 dimethylnonanoyl-coa <=> CoA + 4,8 dimethylnonanoyl carnitine in the cytosol. carnitine O-palmitoyltransferase, encoded by Cpt1c or Cpt1b or Cpt1a.
- 4,8 dimethylnonanoyl carnitine [cytosol] => 4,8 dimethylnonanoyl carnitine [mitochondrion]. 4,8 dimethylnonanoyl crn transport, encoded by Slc25a20.
- CoA + 4,8 dimethylnonanoyl carnitine => l-carnitine + 4,8 dimethylnonanoyl-coa in the mitochondrion. carnitine fatty-acyl transferase (4,8 dimethylnonanoyl carnitine), encoded by Cpt2.
- 4,8 dimethylnonanoyl-coa <=> 4(s),8-dimethyl-nonanoyl-coa in the mitochondrion. alpha-Methylacyl-CoA racemase (dimethyl-nonanoyl-CoA), encoded by LOC100758278.
- FAD + 4(s),8-dimethyl-nonanoyl-coa => FADH2 + 4(r),8-dimethyl-trans-2-nonenoyl coenzyme a in the mitochondrion. acyl-CoA dehydrogenase (dimethyl-nonanoyl-CoA), encoded by Acadl or Acadvl or Acad9.
- h2o + 4(r),8-dimethyl-trans-2-nonenoyl coenzyme a <=> 3(s)-hydroxy-4(r),8-dimethyl-nonanoyl-coa in the mitochondrion. 3-hydroxyacyl-CoA dehydratase (dimethyl-nonanoyl-CoA), encoded by Hadha.
- NAD+ + 3(s)-hydroxy-4(r),8-dimethyl-nonanoyl-coa => H+ + NADH + 3-oxo-4(r),8-dimethyl-nonanoyl-coa in the mitochondrion. 3-hydroxyacyl-CoA dehydrogenase (dimethyl-nonanoyl-CoA), encoded by Hadha.
- CoA + 3-oxo-4(r),8-dimethyl-nonanoyl-coa => acetyl-coa + 2,6 dimethylheptanoyl-coa in the mitochondrion. acetyl-CoA C-acyltransferase (dimethyl-nonanoyl-CoA), encoded by Acaa2 or Hadhb.
- 2,6 dimethylheptanoyl-coa <=> 2(s),6-dimethyl-heptanoyl-coa in the mitochondrion. alpha-Methylacyl-CoA racemase (dimethyl-heptanoyl-CoA), encoded by LOC100758278.
- FAD + 2(s),6-dimethyl-heptanoyl-coa => FADH2 + 2,6-dimethyl-trans-2-heptenoyl coenzyme a in the mitochondrion. acyl-CoA dehydrogenase (dimethyl-heptanoyl-CoA), encoded by Acadl or Acadvl or Acad9.
- h2o + 2,6-dimethyl-trans-2-heptenoyl coenzyme a <=> 3(s)-hydroxy-2(s),6-dimethyl-heptanoyl-coa in the mitochondrion. 3-hydroxyacyl-CoA dehydratase (dimethyl-heptanoyl-CoA), encoded by Hadha.
- NAD+ + 3(s)-hydroxy-2(s),6-dimethyl-heptanoyl-coa => H+ + NADH + 3-oxo-(2s)-methylisocapryloyl-coa in the mitochondrion. 3-hydroxyacyl-CoA dehydrogenase (dimethyl-heptanoyl-CoA), encoded by Hadha.
- CoA + 3-oxo-(2s)-methylisocapryloyl-coa => propanoyl-coa + 4-methyl-pentanoyl-coa in the mitochondrion. acetyl-CoA C-acyltransferase (dimethyl-heptanoyl-CoA), encoded by Scp2 or Scp2d1.
- FAD + 4-methyl-pentanoyl-coa => FADH2 + 4-methyl-trans-2-pentenoyl coenzyme a in the mitochondrion. acyl-CoA dehydrogenase (methyl-pentanoyl-CoA), encoded by Acadl or Acadvl or Acad9.
- h2o + 4-methyl-trans-2-pentenoyl coenzyme a <=> 3(s)-hydroxy-4-methyl-pentanoyl-coa in the mitochondrion. 3-hydroxyacyl-CoA dehydratase (methyl-pentanoyl-CoA), encoded by Hadha.
- NAD+ + 3(s)-hydroxy-4-methyl-pentanoyl-coa => H+ + NADH + 3-oxo-4-methyl-pentanoyl-coa in the mitochondrion. 3-hydroxyacyl-CoA dehydrogenase (methyl-pentanoyl-CoA), encoded by Hadha.
- CoA + 3-oxo-4-methyl-pentanoyl-coa => acetyl-coa + isobutyryl-coa in the mitochondrion. acetyl-CoA C-acyltransferase (methyl-pentanoyl-CoA), encoded by Acaa2 or Hadhb.
- FAD + 4-methyl-pentanoyl coenzyme a <=> FADH2 + 4-methyl-trans-2-pentenoyl coenzyme a in the mitochondrion. RE3186M, encoded by Acadm or Acadl or Acadsb or Acad11.
- h2o + 4-methyl-trans-2-pentenoyl coenzyme a <=> 3(s)-hydroxy-4-methyl-pentanoyl coenzyme a in the mitochondrion. Enoyl Coenzyme A Hydratase, encoded by Echs1 or Hadha or Ehhadh.
- NAD+ + 3(s)-hydroxy-4-methyl-pentanoyl coenzyme a <=> H+ + NADH + 3-oxo-4-methyl-pentanoyl coenzyme a in the mitochondrion. 3-Hydroxyacyl Coenzyme A Dehydrogenase, encoded by Hadha or Ehhadh or Hadh or Hsd17b10 or Hadhb.
- CoA + 3-oxo-(2s)-methylisocapryloyl coenzyme a <=> propanoyl-coa + 4-methyl-pentanoyl coenzyme a in the mitochondrion. Acetyl Coenzyme A C-Acyltransferase, encoded by Scp2.
- FAD + 2(s),6-dimethyl-heptanoyl coenzyme a <=> FADH2 + 2,6-dimethyl-trans-2-heptenoyl coenzyme a in the mitochondrion. RE3185M, encoded by Acadm or Acadl or Acadsb or Acad11.
- h2o + 2,6-dimethyl-trans-2-heptenoyl coenzyme a <=> 3(s)-hydroxy-2(s),6-dimethyl-heptanoyl coenzyme a in the mitochondrion. Enoyl Coenzyme A Hydratase, encoded by Echs1 or Hadha or Ehhadh.
- NAD+ + 3(s)-hydroxy-2(s),6-dimethyl-heptanoyl coenzyme a <=> H+ + NADH + 3-oxo-(2s)-methylisocapryloyl coenzyme a in the mitochondrion. 3-Hydroxyacyl Coenzyme A Dehydrogenase, encoded by Hadha or Ehhadh or Hadh or Hsd17b10 or Hadhb.
- NAD+ + 3(s)-hydroxy-4(r),8-dimethyl-nonanoyl coenzyme a <=> H+ + NADH + 3-oxo-4(r),8-dimethyl-nonanoyl-coa in the mitochondrion. 3-Hydroxyacyl Coenzyme A Dehydrogenase, encoded by Hadha or Ehhadh or Hadh or Hsd17b10 or Hadhb.
- FAD + 4,8 dimethylnonanoyl-coa <=> FADH2 + 4(r),8-dimethyl-trans-2-nonenoyl coenzyme a in the mitochondrion. RE3184M, encoded by Acadm or Acadl or Acadsb or Acad11.
- h2o + 4(r),8-dimethyl-trans-2-nonenoyl coenzyme a <=> 3(s)-hydroxy-4(r),8-dimethyl-nonanoyl coenzyme a in the mitochondrion. Enoyl Coenzyme A Hydratase, encoded by Echs1 or Hadha or Ehhadh.
- h2o + CoA + NAD+ + FAD + 4,8 dimethylnonanoyl-coa => acetyl-coa + H+ + NADH + FADH2 + 2,6 dimethylheptanoyl-coa in the mitochondrion. Beta oxidation of long chain fatty acid, encoded by Acadm or Acadl or (Acadvl and Hadha and Hadhb and Decr1 and Eci1) or LOC100773350 or Eci2.
- FAD + 4,8 dimethylnonanoyl-coa => 2 H+ + FADH2 + 4(r),8-dimethyl-trans-2-nonenoyl coenzyme a in the mitochondrion. Medium-Chain Acyl Coenzyme A Dehydrogenase, encoded by Acadl or Acadm.
- l-carnitine + eicosatetranoyl coenzyme a <=> CoA + eicosatetranoyl carnitine in the cytosol. carnitine O-palmitoyltransferase, encoded by Cpt1c or Cpt1b or Cpt1a.
- eicosatetranoyl carnitine [cytosol] => eicosatetranoyl carnitine [mitochondrion]. transport into the mitochondria (carnitine), encoded by Slc25a20.
- CoA + eicosatetranoyl carnitine => l-carnitine + eicosatetranoyl coenzyme a in the mitochondrion. carnitine fatty-acyl transferase (eicosatetranoyl carnitine), encoded by Cpt2.
- FAD + eicosatetranoyl coenzyme a => FADH2 + eicosa-2e,8z,11z,14z,17z-pentaenoyl-coa in the mitochondrion. acyl-CoA dehydrogenase (n-3,C20:4), encoded by Acadvl.
- h2o + eicosa-2e,8z,11z,14z,17z-pentaenoyl-coa <=> 3(s)-hydroxy-all-cis-8,11,14,17-eicosatetraenoyl-coa in the mitochondrion. 3-hydroxyacyl-CoA dehydratase (n-3,C20:4), encoded by Hadha.
- NAD+ + 3(s)-hydroxy-all-cis-8,11,14,17-eicosatetraenoyl-coa => H+ + NADH + 3-oxo-eicosa-8,11,14,17-all-cis-tetraenoyl-coa in the mitochondrion. 3-hydroxyacyl-CoA dehydrogenase (n-3,C20:4), encoded by Hadha.
- CoA + 3-oxo-eicosa-8,11,14,17-all-cis-tetraenoyl-coa => acetyl-coa + stearidonyl coenzyme a in the mitochondrion. acetyl-CoA C-acyltransferase (n-3,C20:4), encoded by Acaa2 or Hadhb.
- h2o + CoA + NAD+ + FAD + eicosatetranoyl coenzyme a => acetyl-coa + H+ + NADH + FADH2 + stearidonyl coenzyme a in the mitochondrion. Beta Oxidation Fatty Acid, encoded by (Acadvl or Acadl) and Hadha and Hadhb.
- 9 h2o + 9 CoA + 9 NAD+ + 5 FAD + eicosatetranoyl coenzyme a => 10 acetyl-coa + 9 H+ + 9 NADH + 5 FADH2 in the mitochondrion. Enoyl Coenzyme A Hydratase, encoded by Hsd17b10 or Acadvl or Acadl or Acadm or Echs1 or Hadhb or Acaa2 or Acad9.
- l-carnitine + trans-octadec-2-enoyl-coa <=> CoA + elaidic carnitine in the cytosol. carnitine O-palmitoyltransferase, encoded by Cpt1c or Cpt1b or Cpt1a.
- elaidic carnitine [cytosol] => elaidic carnitine [mitochondrion]. transport into the mitochondria (carnitine), encoded by Slc25a20.
- l-carnitine + 9e-octadecenoic acid <=> CoA + elaidic carnitine in the cytosol. Carnitine O-Palmitoyltransferase, encoded by Cpt1a or Cpt1c or Cpt1b.
- l-carnitine + succinyl coenzyme a <=> CoA + succinyl carnitine in the cytosol. Succ->C4Dcc, encoded by Cpt1a or Cpt1b or Cpt1c.
- l-carnitine + hexacosanoyl coa n c260coa c47h82n7o17p3s <=> CoA + hexacosanoyl carnitine in the cytosol. carnitine O-palmitoyltransferase, encoded by Cpt1c or Cpt1b or Cpt1a.
- hexacosanoyl carnitine [cytosol] => hexacosanoyl carnitine [mitochondrion]. transport into the mitochondria (carnitine), encoded by Slc25a20.
- CoA + hexacosanoyl carnitine => l-carnitine + hexacosanoyl-coa (n-c26:0coa) in the mitochondrion. carnitine transferase, encoded by Cpt2.
- CoA + tridecanoylcarnitine <=> l-carnitine + tridecanoyl coenzyme a in the cytosol. Carnitine O-Palmitoyltransferase, encoded by Cpt1a or Cpt1c or Cpt1b.
- l-carnitine + cis-7-tetradecenoyl-CoA <=> CoA + tetradecenoylcarnitine(7) in the cytosol. Carnitine O-Palmitoyltransferase, encoded by Cpt1a or Cpt1c or Cpt1b.
- l-carnitine + (5Z)-tetradecenoyl-CoA(4-) <=> CoA + tetradecenoylcarnitine(9) in the cytosol. Carnitine O-Palmitoyltransferase, encoded by Cpt1a or Cpt1c or Cpt1b.
- CoA + Vaccenyl carnitine <=> l-carnitine + cis-vaccenoyl CoA in the cytosol. Carnitine O-Palmitoyltransferase, encoded by Cpt1a or Cpt1c or Cpt1b.
- l-carnitine + (7Z)-octadecenoyl-CoA <=> CoA + octadecenoylcarnitine(11) in the cytosol. Carnitine O-Palmitoyltransferase, encoded by Cpt1a or Cpt1c or Cpt1b.
- CoA + nonadecanoylcarnitine <=> l-carnitine + nonadecanoyl coenzyme a in the cytosol. Carnitine O-Palmitoyltransferase, encoded by Cpt1a or Cpt1c or Cpt1b.
- atp c10h12n5o13p3 + CoA + nonadecanoic acid <=> amp c10h12n5o7p + diphosphate + nonadecanoyl coenzyme a in the cytosol. Long-Chain-Fatty-Acid Coenzyme A Ligase, encoded by Acsl4 or Acsbg1 or Acsl3 or Acsbg2 or Slc27a2 or Acsl1 or Acsl6 or Acsl5.
- h2o + nonadecanoyl coenzyme a => H+ + CoA + nonadecanoic acid in the cytosol. Palmitoyl Coenzyme A Hydrolase, encoded by LOC100753222 or LOC100753824 or Acot7 or Baat or LOC100756541 or Them5 or Them4 or LOC100772859 or LOC100773433 or LOC118238884.
- H+ + malonyl coa c24h33n7o19p3s + nonadecanoyl coenzyme a => co2 + CoA + 3-oxoheneicosanoyl coenzyme a in the cytosol. Very-Long-Chain 3-Oxoacyl Coenzyme A Synthase, encoded by Elovl5 or Elovl1 or Elovl4 or Elovl3 or Elovl7 or LOC100763438 or Elovl2.
- H+ + NADPH + 3-oxoheneicosanoyl coenzyme a => NADP+ + 3-hydroxyheneicosanoyl coenzyme a in the cytosol. Very-Long-Chain 3-Oxoacyl Coenzyme A Reductase, encoded by Hsd17b12.
- 3-hydroxyheneicosanoyl coenzyme a => h2o + (2e)-heneicosenoyl coenzyme a in the cytosol. Very-Long-Chain (3R)-3-Hydroxyacyl Coenzyme A Dehydratase, encoded by Hacd3 or Higd2a or Hacd1 or Hacd4 or Hacd2.
- H+ + NADPH + (2e)-heneicosenoyl coenzyme a => NADP+ + heneicosanoyl coenzyme a in the cytosol. Very-Long-Chain Enoyl Coenzyme A Reductase, encoded by Tecr or Tecrl.
- atp c10h12n5o13p3 + CoA + heneicosanoic acid <=> amp c10h12n5o7p + diphosphate + heneicosanoyl coenzyme a in the cytosol. Long-Chain-Fatty-Acid Coenzyme A Ligase, encoded by Acsl4 or Acsbg1 or Acsl3 or Acsbg2 or Slc27a2 or Acsl1 or Acsl6 or Acsl5.
- h2o + heneicosanoyl coenzyme a => H+ + CoA + heneicosanoic acid in the cytosol. Palmitoyl Coenzyme A Hydrolase, encoded by LOC100753222 or LOC100753824 or Acot7 or Baat or LOC100756541 or Them5 or Them4 or LOC100772859 or LOC100773433 or LOC118238884.
- CoA + heneicosanoylcarnitine <=> l-carnitine + heneicosanoyl coenzyme a in the cytosol. Carnitine O-Palmitoyltransferase, encoded by Cpt1a or Cpt1c or Cpt1b.
- l-carnitine + 13z-eicosenoyl coenzyme a <=> CoA + eicosenoylcarnitine(7) in the cytosol. Carnitine O-Palmitoyltransferase, encoded by Cpt1a or Cpt1c or Cpt1b.
- l-carnitine + 11-cis-eicosenoyl-coa <=> CoA + eicosenoylcarnitine(9) in the cytosol. Carnitine O-Palmitoyltransferase, encoded by Cpt1a or Cpt1c or Cpt1b.
- l-carnitine + 9z-eicosenoyl coenzyme a <=> CoA + eicosenoylcarnitine(11) in the cytosol. Carnitine O-Palmitoyltransferase, encoded by Cpt1a or Cpt1c or Cpt1b.
- l-carnitine + 8z,11z-eicosadienoyl coenzyme a <=> CoA + 8z,11z-eicosadienoylcarnitine in the cytosol. Carnitine O-Palmitoyltransferase, encoded by Cpt1a or Cpt1c or Cpt1b.
- l-carnitine + 5z,8z,11z-eicosatrienoyl coenzyme a <=> CoA + 5z,8z,11z-eicosatrienoylcarnitine in the cytosol. Carnitine O-Palmitoyltransferase, encoded by Cpt1a or Cpt1c or Cpt1b.
- CoA + docosanoylcarnitine <=> l-carnitine + docosanoyl coenzyme a in the cytosol. Carnitine O-Palmitoyltransferase, encoded by Cpt1a or Cpt1c or Cpt1b.
- l-carnitine + Docosenoyl-CoA <=> CoA + docosenoylcarnitine in the cytosol. Carnitine O-Palmitoyltransferase, encoded by Cpt1a or Cpt1c or Cpt1b.
- l-carnitine + 11z-docosenoyl coenzyme a <=> CoA + docosenoylcarnitine(11) in the cytosol. Carnitine O-Palmitoyltransferase, encoded by Cpt1a or Cpt1c or Cpt1b.
- CoA + octadecatrienoylcarnitine <=> l-carnitine + (9Z,12Z,15Z-Octadecatrienoyl) coenzyme A in the cytosol. Carnitine O-Palmitoyltransferase, encoded by Cpt1a or Cpt1c or Cpt1b.
- l-carnitine + 11z,14z,17z-eicosatrienoyl coenzyme a <=> CoA + 11z,14z,17z-eicosatrienoylcarnitine in the cytosol. Carnitine O-Palmitoyltransferase, encoded by Cpt1a or Cpt1c or Cpt1b.
- l-carnitine + 13z,16z,19z-docosatrienoyl coenzyme a <=> CoA + 13z,16z,19z-docosatrienoylcarnitine in the cytosol. Carnitine O-Palmitoyltransferase, encoded by Cpt1a or Cpt1c or Cpt1b.
- l-carnitine + all-cis-10,13,16,19-docosatetraenoyl-coa <=> CoA + 10z,13z,16z,19z-docosatetraenoylcarnitine in the cytosol. Carnitine O-Palmitoyltransferase, encoded by Cpt1a or Cpt1c or Cpt1b.
- l-carnitine + cis,cis-11,14-eicosadienoyl-coa <=> CoA + 11z,14z-eicosadienoylcarnitine in the cytosol. Carnitine O-Palmitoyltransferase, encoded by Cpt1a or Cpt1c or Cpt1b.
- l-carnitine + 13z,16z-docosadienoyl coenzyme a <=> H+ + CoA + 13z,16z-docosadienoylcarnitine in the cytosol. Carnitine O-Palmitoyltransferase, encoded by Cpt1a or Cpt1c or Cpt1b.
- l-carnitine + cis,cis,cis-10,13,16-docosatrienoyl-coa <=> CoA + 10z,13z,16z-docosatrienoylcarnitine in the cytosol. Carnitine O-Palmitoyltransferase, encoded by Cpt1a or Cpt1c or Cpt1b.
- l-carnitine + heptadecanoyl coa <=> CoA + heptadecanoyl carnitine in the cytosol. carnitine fatty-acyl transferase, encoded by Cpt1c or Cpt1b or Cpt1a.
- heptadecanoyl carnitine [cytosol] => heptadecanoyl carnitine [mitochondrion]. heptadecanoate transport into the mitochondria, encoded by Slc25a20.
- CoA + heptadecanoyl carnitine => l-carnitine + heptadecanoyl coa in the mitochondrion. heptadecanoate transport into the mitochondria, encoded by Cpt2.
- FAD + heptadecanoyl coa => FADH2 + (2e)-heptadecenoyl-coa in the mitochondrion. acyl-CoA dehydrogenase (n-C17:0), encoded by Acadm or Acadl or Acadvl or Acad9.
- h2o + (2e)-heptadecenoyl-coa => 3-hydroxyheptadecanoyl-coa in the mitochondrion. 3-hydroxyacyl-CoA dehydratase (n-C17:0), encoded by Hadha.
- NAD+ + 3-hydroxyheptadecanoyl-coa => H+ + NADH + 3-oxoheptadecanoyl-coa in the mitochondrion. 3-hydroxyacyl-CoA dehydrogenase (n-C17:0), encoded by Hsd17b10 or Hadha or Hadh.
- CoA + 3-oxoheptadecanoyl-coa => acetyl-coa + pentadecanoyl coenzyme a in the mitochondrion. acetyl-CoA C-acyltransferase (n-C17:0), encoded by Acaa2 or Hadhb.
- FAD + pentadecanoyl coenzyme a => FADH2 + (2e)-pentadecenoyl coenzyme a in the mitochondrion. acyl-CoA dehydrogenase (n-C15:0), encoded by Acadm or Acadl or Acadvl or Acad9.
- h2o + (2e)-pentadecenoyl coenzyme a => 3-hydroxypentadecanoyl coenzyme a in the mitochondrion. 3-hydroxyacyl-CoA dehydratase (n-C15:0), encoded by Hadha.
- NAD+ + 3-hydroxypentadecanoyl coenzyme a => H+ + NADH + 3-oxoisopentadecanoyl-CoA(4-) in the mitochondrion. 3-hydroxyacyl-CoA dehydrogenase (n-C15:0), encoded by Hadha or Hadh.